Pyrimidine metabolism in Escherichia coli O1:K1 / APEC
Subsystem of Path2Models BMID000000140264, a genome-scale metabolic model of Escherichia coli O1:K1 / APEC. It holds 85 reactions and 63 genes.
The model assigns no subsystems; reactions are grouped by the KEGG pathway of their KEGG reaction, so a group may be only a fragment of its pathway. Arrows are two-way because the pipeline did not curate directions.

reaction | equation | compartment | EC | gene rule | PMID
MNXR56029_i: ATP:UMP phosphotransferase | UDP + ADP <-> ATP + UMP(2-) | intracellular | 2.7.4.14, 2.7.4.22, 2.7.4.25, 2.7.4.4 | APECO1_1816 or APECO1_22 | -
MNXR56037_i: UMP:diphosphate phospho-alpha-D-ribosyltransferase | uracil + 5-phosphoribosyl diphosphate <-> diphosphate(3-) + UMP(2-) | intracellular | 2.4.2.9 | APECO1_4071 | -
MNXR55810_i: Orotidine-5'-phosphate:diphosphate phospho-alpha-D-ribosyl-transferase | orotate + 5-phosphoribosyl diphosphate <-> diphosphate(3-) + orotidine 5'-phosphate(3-) | intracellular | 2.4.2.10 | APECO1_2819 | -
MNXR3967_i: orotidine-5'-phosphate carboxy-lyase (UMP-forming) | H(+) + orotidine 5'-phosphate(3-) <-> CO(2) + UMP(2-) | intracellular | 4.1.1.23 | APECO1_441 | -
MNXR5306_i: ATP:uridine 5'-phosphotransferase | H(+) + ADP + UMP(2-) <-> uridine + ATP | intracellular | 2.7.1.48 | APECO1_1157 | -
MNXR59210_i: UTP:uridine 5'-phosphotransferase | 2 H(+) + UDP + UMP(2-) <-> UTP (3-) + uridine | intracellular | 2.7.1.48 | APECO1_1157 | -
MNXR56043_i: GTP:uridine 5'-phosphotransferase | H(+) + uridine + GTP <-> H(+) + GDP(2-) + UMP(2-) | intracellular | 2.7.1.48 | APECO1_1157 | -
MNXR55181_i: GTP:cytidine 5'-phosphotransferase | H(+) + cytidine + GTP <-> H(+) + GDP(2-) + CMP | intracellular | 2.7.1.-, 2.7.1.48 | APECO1_1157 | -
MNXR56044_i: ITP:uridine 5'-phosphotransferase | 2 H(+) + UMP(2-) + IDP <-> uridine + ITP(3-) | intracellular | 2.7.1.48 | APECO1_1157 | -
MNXR59209_i: ITP:cytidine 5'-phosphotransferase | 2 H(+) + CMP + IDP <-> cytidine + ITP(3-) | intracellular | 2.7.1.48 | APECO1_1157 | -
MNXR1376_i: ATP:cytidine 5'-phosphotransferase | H(+) + CMP + ADP <-> ATP + cytidine | intracellular | 2.7.1.-, 2.7.1.48, 2.7.1.76 | APECO1_1157 | -
MNXR59163_i: UTP:cytidine 5'-phosphotransferase | 2 H(+) + UDP + CMP <-> UTP (3-) + cytidine | intracellular | 2.7.1.48 | APECO1_1157 | -
MNXR59265_i: dATP:cytidine 5'-phosphotransferase | H(+) + CMP + dADP <-> dATP + cytidine | intracellular | 2.7.1.48 | APECO1_1157 | -
MNXR59318_i: dGTP:cytidine 5'-phosphotransferase | 2 H(+) + CMP + dGDP <-> cytidine + dGTP(3-) | intracellular | 2.7.1.48 | APECO1_1157 | -
MNXR59319_i: dTTP:cytidine 5'-phosphotransferase | 2 H(+) + dTDP + CMP <-> cytidine + dTTP(3-) | intracellular | 2.7.1.48 | APECO1_1157 | -
MNXR59359_i: dCTP:cytidine 5'-phosphotransferase | 2 H(+) + CMP + dCDP <-> cytidine + dCTP(3-) | intracellular | 2.7.1.48 | APECO1_1157 | -
MNXR59360_i: dUTP:cytidine 5'-phosphotransferase | 2 H(+) + CMP + dUDP <-> cytidine + dUTP(3-) | intracellular | 2.7.1.48 | APECO1_1157 | -
MNXR3877_i: Cytidine-5'-monophosphate phosphohydrolase | H2O + CMP <-> cytidine + phosphate | intracellular | 3.1.3.1, 3.1.3.2, 3.1.3.5 | APECO1_1535 or APECO1_20522 or APECO1_2526 or APECO1_3779 or APECO1_4273 | -
MNXR1374_i: Cytidine aminohydrolase | H(+) + H2O + cytidine <-> NH4(+) + uridine | intracellular | 3.5.4.5 | APECO1_4407 | -
MNXR1476_i: CTP aminohydrolase | H(+) + H2O + CTP(3-) <-> UTP (3-) + NH4(+) | intracellular | 3.5.4.13 | APECO1_1156 | -
MNXR1317_i: UTP:ammonia ligase (ADP-forming) | 2 H(+) + CTP(3-) + ADP + phosphate <-> UTP (3-) + NH4(+) + ATP | intracellular | 6.3.4.2 | APECO1_3750 | -
MNXR1306_i: Cytosine aminohydrolase | H(+) + H2O + cytosine <-> NH4(+) + uracil | intracellular | 3.5.4.1 | APECO1_1652 | -
MNXR1475_i: dCTP aminohydrolase | H(+) + H2O + dCTP(3-) <-> NH4(+) + dUTP(3-) | intracellular | 3.5.4.13, 3.5.4.14 | APECO1_1156 | -
MNXR59355_i: dUTP:uridine 5'-phosphotransferase | 2 H(+) + dUDP + UMP(2-) <-> uridine + dUTP(3-) | intracellular | 2.7.1.48 | APECO1_1157 | -
MNXR4651_i: 2'-Deoxyuridine 5'-triphosphate:oxydized-thioredoxin 2'-oxidoreductase | thioredoxin disulfide + H2O + dUTP(3-) <-> UTP (3-) + thioredoxin | intracellular | 1.17.4.2 | APECO1_2154 | -
MNXR55892_i: 2'-Deoxyuridine 5'-diphosphate:oxidized-thioredoxin 2'-oxidoreductase | thioredoxin + UDP <-> thioredoxin disulfide + H2O + dUDP | intracellular | 1.17.4.1 | APECO1_3845 or APECO1_3846 or APECO1_4325 or APECO1_4326 | -
MNXR55763_i: ATP:dUDP phosphotransferase | H(+) + ATP + dUDP <-> dUTP(3-) + ADP | intracellular | 2.7.4.6 | APECO1_4006 | -
MNXR1816_i: dUTP nucleotidohydrolase | H2O + dUTP(3-) <-> H(+) + diphosphate(3-) + dUMP | intracellular | 3.6.1.19, 3.6.1.23 | APECO1_2821 or APECO1_3567 | -
MNXR56041_i: ATP:dUMP phosphotransferase | dUDP + ADP <-> dUMP + ATP | intracellular | 2.7.4.14, 2.7.4.22, 2.7.4.25, 2.7.4.4, 2.7.4.9, 2.7.4.- | APECO1_179 | -
MNXR1812_i: ATP:deoxyuridine 5'-phosphotransferase | H(+) + dUMP + ADP <-> ATP + 2'-deoxyuridine | intracellular | 2.7.1.21, 2.7.1.76 | APECO1_352 | -
MNXR1478_i: Deoxycytidine aminohydrolase | H(+) + H2O + 2'-deoxycytidine <-> NH4(+) + 2'-deoxyuridine | intracellular | 3.5.4.14, 3.5.4.5 | APECO1_4407 | -
MNXR1813_i: deoxyuridine:orthophosphate 2-deoxy-D-ribosyltransferase | 2'-deoxyuridine + phosphate <-> uracil + 2-deoxy-alpha-D-ribose 1-phosphate(2-) | intracellular | 2.4.2.1, 2.4.2.2, 2.4.2.23, 2.4.2.4 | APECO1_1997 or APECO1_1999 | -
MNXR5093_i: thymidine:phosphate deoxy-alpha-D-ribosyltransferase | thymidine + phosphate <-> thymine + 2-deoxy-alpha-D-ribose 1-phosphate(2-) | intracellular | 2.4.2.2, 2.4.2.4 | APECO1_1999 | -
MNXR9867_i: 5-Methylcytosine aminohydrolase | H(+) + H2O + 5-methylcytosine <-> NH4(+) + thymine | intracellular | 3.5.4.1 | APECO1_1652 | -
MNXR19160_i: R09983 | H(+) + H2O + (Z)-3-aminoacrylate <-> NH4(+) + 3-oxopropanoate | intracellular | 3.5.1.- | APECO1_100 | -
MNXR8993_i: 3-hydroxypropionate:NADP+ oxidoreductase | H(+) + 3-oxopropanoate + NADPH <-> NADP(+) + 3-hydroxypropanoate | intracellular | 1.1.1.-, 1.1.1.298 | APECO1_6592 or APECO1_99 | -
MNXR5117_i: NADPH:oxidized-thioredoxin oxidoreductase | H(+) + thioredoxin disulfide + NADPH <-> thioredoxin + NADP(+) | intracellular | 1.6.4.5, 1.8.1.9 | APECO1_1201 | -
MNXR4649_i: 2'-Deoxyuridine 5'-triphosphate:oxydized-thioredoxin 2'-oxidoreductase | thioredoxin + CTP(3-) <-> thioredoxin disulfide + H2O + dCTP(3-) | intracellular | 1.17.4.2 | APECO1_2154 | -
MNXR59354_i: dCTP:uridine 5'-phosphotransferase | 2 H(+) + dCDP + UMP(2-) <-> uridine + dCTP(3-) | intracellular | 2.7.1.48 | APECO1_1157 | -
MNXR55764_i: ATP:dCDP phosphotransferase | H(+) + ATP + dCDP <-> dCTP(3-) + ADP | intracellular | 2.7.4.6 | APECO1_4006 | -
MNXR14584_i: Deoxycytidine triphosphate:DNA deoxynucleotidyltransferase (DNA-directed) | diphosphate(3-) + DNA <-> dCTP(3-) + DNA | intracellular | 2.7.7.7 | APECO1_1415 or APECO1_1545 or APECO1_1775 or APECO1_180 or APECO1_1803 or APECO1_2135 or APECO1_2598 or APECO1_2756 | -
MNXR14585_i: deoxythymidine triphosphate:DNA deoxynucleotidyltransferase (DNA-directed) | diphosphate(3-) + DNA <-> dTTP(3-) + DNA | intracellular | 2.7.7.7 | APECO1_1415 or APECO1_1545 or APECO1_1775 or APECO1_180 or APECO1_1803 or APECO1_2135 or APECO1_2598 or APECO1_2756 | -
MNXR59320_i: dTTP:uridine 5'-phosphotransferase | 2 H(+) + dTDP + UMP(2-) <-> uridine + dTTP(3-) | intracellular | 2.7.1.48 | APECO1_1157 | -
MNXR55761_i: ATP:dTDP phosphotransferase | H(+) + dTDP + ATP <-> dTTP(3-) + ADP | intracellular | 2.7.4.6 | APECO1_4006 | -
MNXR59266_i: dATP:uridine 5'-phosphotransferase | H(+) + dADP + UMP(2-) <-> dATP + uridine | intracellular | 2.7.1.48 | APECO1_1157 | -
MNXR59295_i: dGTP:uridine 5'-phosphotransferase | 2 H(+) + dGDP + UMP(2-) <-> uridine + dGTP(3-) | intracellular | 2.7.1.48 | APECO1_1157 | -
MNXR3875_i: Uridine 5'-monophosphate phosphohydrolase | H2O + UMP(2-) <-> uridine + phosphate | intracellular | 3.1.3.1, 3.1.3.2, 3.1.3.25, 3.1.3.31, 3.1.3.5, 3.1.4.16 | APECO1_1535 or APECO1_20522 or APECO1_2526 or APECO1_3779 or APECO1_4273 | -
MNXR4548_i: Uridine:phosphate alpha-D-ribosyltransferase | uridine + phosphate <-> uracil + alpha-D-ribose 1-phosphate(2-) | intracellular | 2.4.2.2, 2.4.2.3 | APECO1_2630 | -
MNXR4547_i: Cytidine:orthophosphate alpha-D-ribosyltransferase | cytidine + phosphate <-> alpha-D-ribose 1-phosphate(2-) + cytosine | intracellular | 2.4.2.2 | APECO1_43912 | -
MNXR57736_i: Cytidine ribohydrolase | H2O + cytidine <-> beta-D-ribose + cytosine | intracellular | 3.2.2.1, 3.2.2.3, 3.2.2.8 | APECO1_43912 | -
MNXR61268_i: uracil,FMNH2:oxygen oxidoreductase (uracil hydroxylating, ring-opening) | H(+) + (Z)-3-ureidoacrylate peracid + flavin mononucleotide <-> uracil + FMNH2 + dioxygen | intracellular | 1.14.99.46 | APECO1_103 or APECO1_98 | -
MNXR56054_i: uracil hydro-lyase (adding D-ribose 5-phosphate;pseudouridine-5'-phosphate-forming) | H2O + pseudouridine 5'-phosphate(2-) <-> uracil + D-ribose 5-phosphate | intracellular | 3.2.-.-, 4.2.1.70 | APECO1_4389 | -
MNXR55890_i: 2'-Deoxycytidine diphosphate:oxidized-thioredoxin 2'-oxidoreductase | thioredoxin + CDP <-> thioredoxin disulfide + H2O + dCDP | intracellular | 1.17.4.1 | APECO1_3845 or APECO1_3846 or APECO1_4325 or APECO1_4326 | -
MNXR55188_i: ATP:dCMP phosphotransferase | dCDP + ADP <-> dCMP(2-) + ATP | intracellular | 2.7.4.14, 2.7.4.25, 2.7.4.- | APECO1_22 | -
MNXR3876_i: 2'-Deoxycytidine 5'-monophosphate phosphohydrolase | H2O + dCMP(2-) <-> 2'-deoxycytidine + phosphate | intracellular | 3.1.3.-, 3.1.3.5 | APECO1_1535 or APECO1_20522 or APECO1_2526 or APECO1_3779 or APECO1_4273 | -
MNXR55753_i: dCDP nucleotidohydrolase | H2O + dCDP <-> H(+) + dCMP(2-) + phosphate | intracellular | 3.6.1.12, 3.6.1.15, 3.6.1.19, 3.6.1.6, 3.6.1.9 | APECO1_22 | -
MNXR5095_i: 5,10-Methylenetetrahydrofolate:dUMP C-methyltransferase | (6R)-5,10-methylenetetrahydrofolate + dUMP <-> dTMP + dihydrofolate(2-) | intracellular | 2.1.1.45 | APECO1_3678 | -
MNXR55303_i: ATP:dTMP phosphotransferase | dTDP + ADP <-> dTMP + ATP | intracellular | 2.7.4.12, 2.7.4.9 | APECO1_179 | -
MNXR3878_i: Thymidylate 5'-phosphohydrolase | H2O + dTMP <-> thymidine + phosphate | intracellular | 3.1.3.35, 3.1.3.5 | APECO1_1535 or APECO1_20522 or APECO1_2526 or APECO1_3779 or APECO1_4273 | -
MNXR5091_i: ATP:thymidine 5'-phosphotransferase | H(+) + dTMP + ADP <-> ATP + thymidine | intracellular | 2.7.1.21 | APECO1_352 | -
MNXR59158_i: UTP:RNA uridylyltransferase | diphosphate(3-) + A 3'-phosphopolynucleotide <-> UTP (3-) + A 3'-phosphopolynucleotide | intracellular | 2.7.7.48, 2.7.7.52, 2.7.7.6 | APECO1_2485 or APECO1_2486 or APECO1_2812 or APECO1_3152 | -
MNXR59153_i: polyribonucleotide:phosphate uridylyltransferase | UDP + A 3'-phosphopolynucleotide <-> A 3'-phosphopolynucleotide + phosphate | intracellular | 2.7.7.8 | APECO1_3266 | -
MNXR59157_i: CTP:RNA cytidylyltransferase (DNA-directed) | A 3'-phosphopolynucleotide + CTP(3-) <-> diphosphate(3-) + A 3'-phosphopolynucleotide | intracellular | 2.7.7.48, 2.7.7.6 | APECO1_2485 or APECO1_2486 or APECO1_2812 or APECO1_3152 | -
MNXR59155_i: polyribonucleotide:phosphate cytidylyltransferase | CDP + A 3'-phosphopolynucleotide <-> A 3'-phosphopolynucleotide + phosphate | intracellular | 2.7.7.8 | APECO1_3266 | -
MNXR3903_i: Uridine triphosphate pyrophosphohydrolase | H(+) + diphosphate(3-) + UMP(2-) <-> UTP (3-) + H2O | intracellular | 3.1.3.31, 3.1.4.1, 3.6.1.19, 3.6.1.23, 3.6.1.8, 3.6.1.9 | APECO1_3749 or APECO1_3567 | -
MNXR55759_i: ATP:UDP phosphotransferase | H(+) + UDP + ATP <-> UTP (3-) + ADP | intracellular | 2.7.4.6 | APECO1_4006 | -
MNXR32700_i: UTP:L-glutamine amido-ligase (ADP-forming) | 2 H(+) + CTP(3-) + ADP + L-glutamate + phosphate <-> UTP (3-) + H2O + ATP + L-glutamine zwitterion | intracellular | 6.3.4.2 | APECO1_3750 | -
MNXR33037_i: hydrogen-carbonate:L-glutamine amido-ligase (ADP-forming, carbamate-phosphorylating) | H2O + 2 ATP + L-glutamine zwitterion + bicarbonate <-> 2 H(+) + carbamoyl phosphate(2-) + 2 ADP + L-glutamate + phosphate | intracellular | 6.3.5.5 | APECO1_1949 or APECO1_1950 | -
MNXR856_i: carbamoyl-phosphate:L-aspartate carbamoyltransferase | H(+) + N-carbamoyl-L-aspartate(2-) + phosphate <-> carbamoyl phosphate(2-) + L-aspartate(1-) | intracellular | 2.1.3.2 | APECO1_2147 or APECO1_2148 | -
MNXR3899_i: CTP diphosphohydrolase (diphosphate-forming) | H2O + CTP(3-) <-> H(+) + diphosphate(3-) + CMP | intracellular | 3.6.1.-, 3.6.1.19, 3.6.1.8 | APECO1_3749 | -
MNXR39729_i: UDP-glucose glucophosphohydrolase | H2O + UDP-D-glucose(2-) <-> 2 H(+) + UMP(2-) + alpha-D-glucose 1-phosphate(2-) | intracellular | 3.6.1.45, 3.6.1.8, 3.6.1.9 | APECO1_3749 | -
MNXR9364_i: (S)-dihydroorotate:fumarate oxidoreductase | orotate + succinate(2-) <-> (S)-dihydroorotate + fumarate(2-) | intracellular | 1.3.98.1 | APECO1_50 | -
MNXR1576_i: (S)-dihydroorotate amidohydrolase | H2O + (S)-dihydroorotate <-> H(+) + N-carbamoyl-L-aspartate(2-) | intracellular | 3.5.2.3 | APECO1_144 | -
MNXR59294_i: (S)-dihydroorotate:quinone oxidoreductase | orotate + a quinol <-> a quinone + (S)-dihydroorotate | intracellular | 1.3.5.2 | APECO1_50 | -
MNXR5700_i: (S)-dihydroorotate:NAD+ oxidoreductase | H(+) + NADH(2-) + orotate <-> (S)-dihydroorotate + NAD(+) | intracellular | 1.3.1.14, 1.3.3.2, 1.3.99.11 | APECO1_50 | -
MNXR1580_i: 5,6-Dihydrouracil amidohydrolase | H2O + 5,6-dihydrouracil <-> H(+) + N-carbamoyl-beta-alaninate | intracellular | 3.5.2.2 | APECO1_3653 | -
MNXR55760_i: ATP:CDP phosphotransferase | H(+) + CDP + ATP <-> CTP(3-) + ADP | intracellular | 2.7.4.3, 2.7.4.6 | APECO1_4006 | -
MNXR55182_i: ATP:CMP phosphotransferase | CDP + ADP <-> ATP + CMP | intracellular | 2.7.4.14, 2.7.4.25, 2.7.4.3 | APECO1_22 | -
MNXR55230_i: 5,6-Dihydrothymine amidohydrolase | H2O + 5,6-dihydrothymine <-> H(+) + 3-ureido-isobutyrate | intracellular | 3.5.2.2 | APECO1_3653 | -
MNXR8046_i: ATP:pseudouridine 5'-phosphotransferase | H(+) + pseudouridine 5'-phosphate(2-) + ADP <-> ATP + pseudouridine | intracellular | 2.7.1.83 | APECO1_4388 or APECO1_4392 | -
MNXR34_i: 2',3'-Cyclic UMP 3'-nucleotidohydrolase | H2O + 2',3'-cyclic UMP <-> H(+) + 3'-UMP | intracellular | 3.1.4.16 | APECO1_2173 | -
MNXR35_i: 2',3'-Cyclic CMP 3'-nucleotidohydrolase | H2O + 2',3'-cyclic CMP <-> H(+) + 3'-CMP | intracellular | 3.1.4.16 | APECO1_2173 | -
MNXR19130_i: (Z)-3-ureidoacrylate-peracid amidohydrolase | H2O + (Z)-3-ureidoacrylate peracid <-> H(+) + (Z)-3-aminoperacrylic acid + carbamate | intracellular | 3.5.1.-, 3.5.1.110 | APECO1_102 | -
MNXR19159_i: R09982 | (Z)-3-aminoperacrylic acid <-> (Z)-3-aminoacrylate | intracellular | - | APECO1_101 | -
MNXR19157_i: Ureidoacrylate amidohydrolase | H2O + (Z)-3-ureidoacrylate <-> H(+) + (Z)-3-aminoacrylate + carbamate | intracellular | 3.5.1.110 | APECO1_102 | -

Genes: APECO1_3845, APECO1_3846, APECO1_4325, APECO1_4326, APECO1_1816, APECO1_22, APECO1_1949, APECO1_1950, APECO1_2147, APECO1_2148, APECO1_144, APECO1_50, APECO1_2819, APECO1_3266, APECO1_2485, APECO1_2486, APECO1_2812, APECO1_3152, APECO1_4006, APECO1_1156, APECO1_3750, APECO1_4071, APECO1_1157, APECO1_1535, APECO1_20522, APECO1_2526, APECO1_3779, APECO1_4273, APECO1_2630, APECO1_3653, APECO1_4407, APECO1_1652, APECO1_43912, APECO1_1201, APECO1_2154, APECO1_1415, APECO1_1545, APECO1_1775, APECO1_180, APECO1_1803, APECO1_2135, APECO1_2598, APECO1_2756, APECO1_2821, APECO1_3567, APECO1_179, APECO1_352, APECO1_1997, APECO1_1999, APECO1_3678, APECO1_4388, APECO1_4392, APECO1_441, APECO1_3749, APECO1_2173, APECO1_103, APECO1_98, APECO1_102, APECO1_6592, APECO1_99, APECO1_101, APECO1_100, APECO1_4389